Ubiquinone and other terpenoid-quinone biosynthesis in an organism or community that the file does not name
Subsystem of TBE6-bin-10 (celawson87/reverseEcology), a genome-scale metabolic model of an organism or community that the file does not name. It holds 7 reactions and 8 genes.
The model file names no subsystems; reactions are grouped by the subsystem or pathway that their identifiers have in BiGG, VMH, KEGG or MetaCyc, so a group may be only a fragment of its pathway.

- 2-Oxoglutarate + L-Tyrosine ⇌ L-Glutamate + p-hydroxyphenylpyruvate in the cytosol. L-Tyrosine:2-oxoglutarate aminotransferase (EC 2.6.1.1, 2.6.1.5, 2.6.1.57), encoded by TBE6-bin-10_CDS_5692 or TBE6-bin-10_CDS_5769.
- Chorismate → Pyruvate + 4-Hydroxybenzoate in the cytosol. chorismate pyruvate-lyase (4-hydroxybenzoate-forming) (EC 4.1.3.40), encoded by TBE6-bin-10_CDS_4236.
- 4-Hydroxybenzoate + Solanesyl diphosphate ⇌ PPi + H+ + Nonaprenyl-4-hydroxybenzoate in the cytosol. solanesyl-diphosphate:4-hydroxybenzoate nonaprenyltransferase (EC 2.5.1.39), encoded by TBE6-bin-10_CDS_5050.
- 4-Hydroxybenzoate + Farnesylfarnesylgeraniol → PPi + H+ + 3-Octaprenyl-4-hydroxybenzoate in the cytosol. all trans octaprenyl diphosphate 4 hydroxybenzoate 3 octaprenyltransferase (EC 2.5.1.-, 2.5.1.39), encoded by TBE6-bin-10_CDS_5050.
- NADPH + O2 + H+ + 2-Octaprenyl-3-methyl-6-methoxy-1,4-benzoquinone → H2O + NADP + 2-Octaprenyl-3-methyl-5-hydroxy-6-methoxy-1,4-benzoquinone in the cytosol. 2 Octaprenyl 3 methyl 6 methoxy 1 4 benzoquinone NADPH2 oxygen oxidoreductase (EC 1.14.13.-), encoded by TBE6-bin-10_CDS_5323.
- H+ + Succinylbenzoyl-CoA → H2O + 1,4-Dihydroxy-2-naphthoyl-CoA in the cytosol. 4 2 carboxyphenyl 4 oxobutanoyl CoA dehydratase cyclizing (EC 4.1.3.36), encoded by TBE6-bin-10_CDS_3978 or TBE6-bin-10_CDS_3832.
- NADPH + O2 + H+ + 2-Octaprenylphenol → H2O + NADP + 2-Octaprenyl-6-hydroxyphenol in the cytosol. rxn03394 (EC 1.14.13.-), encoded by TBE6-bin-10_CDS_4576.

Genes: TBE6-bin-10_CDS_5050, TBE6-bin-10_CDS_5692, TBE6-bin-10_CDS_5769, TBE6-bin-10_CDS_4236, TBE6-bin-10_CDS_5323, TBE6-bin-10_CDS_3978, TBE6-bin-10_CDS_3832, TBE6-bin-10_CDS_4576